Metabolic pathways - Mycobacterium paraterrae (part 5 of 8)
KEGG pathway mpaa01100
Organism: Mycobacterium paraterrae (Prokaryotes > Bacteria > Actinomycetota > Mycobacterium)
The steps and any description are KEGG's general ones. This genome's genes are matched to them by orthology.

## Shikimate pathway, phosphoenolpyruvate + erythrose-4P => chorismate (module M00022, partly present)
(2) 2-Dehydro-3-deoxy-D-arabino-heptonate 7-phosphate <=> 3-Dehydroquinate. 2-Dehydro-3-deoxy-D-arabino-heptonate 7-phosphate <=> 3-Dehydroquinate + Orthophosphate (R03083, EC 4.2.3.4). Catalysed by 3-dehydroquinate synthase: aroB (MKK62_14370).
(3) 3-Dehydroquinate <=> 3-Dehydroshikimate. 3-Dehydroquinate <=> 3-Dehydroshikimate + H2O (R03084, EC 4.2.1.10). Catalysed by 3-dehydroquinate dehydratase II: aroQ (MKK62_14365).
(4) 3-Dehydroshikimate <=> Shikimate. Reaction R02413. No gene is listed for this step.
(5) Shikimate <=> Shikimate 3-phosphate. Reaction R02412. No gene is listed for this step.
(6) Shikimate 3-phosphate <=> 5-O-(1-Carboxyvinyl)-3-phosphoshikimate. Phosphoenolpyruvate + Shikimate 3-phosphate <=> Orthophosphate + 5-O-(1-Carboxyvinyl)-3-phosphoshikimate (R03460, EC 2.5.1.19). Catalysed by 3-phosphoshikimate 1-carboxyvinyltransferase: aroA (MKK62_18450).
(7) 5-O-(1-Carboxyvinyl)-3-phosphoshikimate <=> Chorismate. 5-O-(1-Carboxyvinyl)-3-phosphoshikimate <=> Chorismate + Orthophosphate (R01714, EC 4.2.3.5). Catalysed by chorismate synthase: aroC (MKK62_14380).

## Trehalose biosynthesis, D-glucose-1P => trehalose (module M00565, partly present)
(1) D-Glucose 1-phosphate <=> ADP-glucose. Reaction R00948 (glgC), as in step 3 of module M00854.
(2) ADP-glucose <=> Amylose. Reaction R02421. No gene is listed for this step.
(3) Amylose <=> Starch. Reaction R02110 (glgB, MKK62_16760), as in step 5 of module M00854.
(4) Starch <=> Maltodextrin. Starch + n H2O <=> (n+1) Maltodextrin (R11261, EC 3.2.1.68). Catalysed by isoamylase: glgX (MKK62_13280), glgX (MKK62_16730).
(5) Maltodextrin <=> 1-alpha-D-[(1->4)-alpha-D-Glucosyl](n-1)-alpha-D-glucopyranoside (R01824, EC 5.4.99.15). Catalysed by (1->4)-alpha-D-glucan 1-alpha-D-glucosylmutase: treY (MKK62_13285).
(6) 1-alpha-D-[(1->4)-alpha-D-Glucosyl](n-1)-alpha-D-glucopyranoside <=> alpha,alpha-Trehalose. 1-alpha-D-[(1->4)-alpha-D-Glucosyl](n-1)-alpha-D-glucopyranoside + H2O <=> alpha,alpha-Trehalose + Maltodextrin (R11256, EC 3.2.1.141). Catalysed by maltooligosyltrehalose trehalohydrolase: treZ (MKK62_13290).

## Guanine ribonucleotide biosynthesis, IMP => GDP,GTP (module M00050, partly present)
(1) IMP <=> Xanthosine 5'-phosphate. IMP + NAD+ + H2O <=> Xanthosine 5'-phosphate + NADH + H+ (R01130, EC 1.1.1.205). Catalysed by IMP dehydrogenase: MKK62_19345, guaB (MKK62_19350).
(2) Xanthosine 5'-phosphate <=> GMP. ATP + Xanthosine 5'-phosphate + Ammonia <=> AMP + Diphosphate + GMP (R01230, EC 6.3.5.2). Catalysed by GMP synthase (glutamine-hydrolysing): guaA (MKK62_19315). Alternatively: ATP + Xanthosine 5'-phosphate + L-Glutamine + H2O <=> AMP + Diphosphate + GMP + L-Glutamate (R01231, EC 6.3.5.2). Catalysed by GMP synthase (glutamine-hydrolysing): guaA.
(3) GMP <=> GDP. Reaction R00332. No gene is listed for this step.
(4) GDP <=> GTP. ATP + GDP <=> ADP + GTP (R00330, EC 2.7.4.6). Catalysed by nucleoside-diphosphate kinase: ndk.

## Molybdenum cofactor biosynthesis, GTP => molybdenum cofactor (module M00880, partly present)
(1) GTP <=> (8S)-3',8-Cyclo-7,8-dihydroguanosine 5'-triphosphate. GTP + S-Adenosyl-L-methionine + Reduced acceptor <=> (8S)-3',8-Cyclo-7,8-dihydroguanosine 5'-triphosphate + 5'-Deoxyadenosine + L-Methionine + Acceptor (R09394, EC 4.1.99.22). Catalysed by GTP 3',8-cyclase: moaA (MKK62_13425).
(2) (8S)-3',8-Cyclo-7,8-dihydroguanosine 5'-triphosphate <=> Precursor Z. (8S)-3',8-Cyclo-7,8-dihydroguanosine 5'-triphosphate + H2O <=> Precursor Z + Diphosphate (R11372, EC 4.6.1.17). Catalysed by cyclic pyranopterin monophosphate synthase: moaC (MKK62_13405).
(3) Precursor Z <=> Molybdopterin. Precursor Z + 2 Thiocarboxy-[sulfur-carrier protein] <=> Molybdopterin + 2 Sulfur-carrier protein (R09395, EC 2.8.1.12). Catalysed by molybdopterin synthase catalytic subunit: MKK62_13415.
(4) Molybdopterin <=> Adenylated molybdopterin. Reaction R09726. No gene is listed for this step.
(5) Adenylated molybdopterin <=> Molybdoenzyme molybdenum cofactor. Adenylated molybdopterin + Molybdate <=> Molybdoenzyme molybdenum cofactor + AMP + H2O (R09735, EC 2.10.1.1). Catalysed by molybdopterin molybdotransferase: MKK62_04790, MKK62_13410.

## Adenine ribonucleotide degradation, AMP => Urate (module M00958, partly present)
(1) AMP <=> IMP. Reaction R00181. No gene is listed for this step.
(2) IMP <=> Inosine. IMP + H2O <=> Inosine + Orthophosphate (R01126, EC 3.1.3.5). Catalysed by 5'-nucleotidase: MKK62_09060.
(3) From the substrate of step 1: AMP <=> Adenosine. AMP + H2O <=> Adenosine + Orthophosphate (R00183, EC 3.1.3.5). Catalysed by 5'-nucleotidase: MKK62_09060.
(4) Adenosine <=> Inosine. Adenosine + H2O <=> Inosine + Ammonia (R01560, EC 3.5.4.4). Catalysed by adenosine deaminase: MKK62_18975; purine-nucleoside/S-methyl-5'-thioadenosine phosphorylase / adenosine deaminase: pgeF (MKK62_10685).
(5) Inosine <=> Hypoxanthine. Inosine + Orthophosphate <=> Hypoxanthine + alpha-D-Ribose 1-phosphate (R01863, EC 2.4.2.1). Catalysed by purine-nucleoside phosphorylase: MKK62_18935; purine-nucleoside/S-methyl-5'-thioadenosine phosphorylase / adenosine deaminase: pgeF.
(6) Hypoxanthine <=> Xanthine. Reaction R01768 or R01769. No gene is listed for this step.
(7) Xanthine <=> Urate. Reaction R02103 or R02107. No gene is listed for this step.

## Phenylalanine biosynthesis, chorismate => phenylpyruvate => phenylalanine (module M00024, partly present)
(1) Chorismate <=> Prephenate (R01715, EC 5.4.99.5). Catalysed by chorismate mutase: MKK62_04580.
(2) Prephenate <=> Phenylpyruvate. Prephenate <=> Phenylpyruvate + H2O + CO2 (R01373, EC 4.2.1.51). Catalysed by prephenate dehydratase: pheA (MKK62_00325).
(3) Phenylpyruvate <=> L-Phenylalanine. L-Phenylalanine + 2-Oxoglutarate <=> Phenylpyruvate + L-Glutamate (R00694, EC 2.6.1.9). Catalysed by histidinol-phosphate aminotransferase: MKK62_00640, cobC, MKK62_11240, MKK62_19805.

## Tyrosine biosynthesis, chorismate => HPP => tyrosine (module M00025, partly present)
(1) Chorismate <=> Prephenate. Reaction R01715 (MKK62_04580), as in step 1 of module M00024.
(2) Prephenate <=> 3-(4-Hydroxyphenyl)pyruvate. Prephenate + NAD+ <=> 3-(4-Hydroxyphenyl)pyruvate + CO2 + NADH + H+ (R01728, EC 1.3.1.12). Catalysed by prephenate dehydrogenase: MKK62_00845.
(3) 3-(4-Hydroxyphenyl)pyruvate <=> L-Tyrosine. L-Tyrosine + 2-Oxoglutarate <=> 3-(4-Hydroxyphenyl)pyruvate + L-Glutamate (R00734, EC 2.6.1.9). Catalysed by histidinol-phosphate aminotransferase: MKK62_00640, cobC, MKK62_11240, MKK62_19805.

## ADP-LDmanHep biosynthesis, sedoheptulose-7P => ADP-LDmanHep (module M00064, partly present)
(1) Sedoheptulose 7-phosphate <=> D-glycero-beta-D-manno-Heptose 7-phosphate (R05645, EC 5.3.1.28). Catalysed by D-sedoheptulose 7-phosphate isomerase: MKK62_16015.
(2) D-glycero-beta-D-manno-Heptose 7-phosphate <=> D-glycero-beta-D-manno-Heptose 1,7-bisphosphate. ATP + D-glycero-beta-D-manno-Heptose 7-phosphate <=> ADP + D-glycero-beta-D-manno-Heptose 1,7-bisphosphate (R05646, EC 2.7.1.167). Catalysed by D-beta-D-heptose 7-phosphate kinase / D-beta-D-heptose 1-phosphate adenosyltransferase: MKK62_16010.
(3) D-glycero-beta-D-manno-Heptose 1,7-bisphosphate <=> D-glycero-beta-D-manno-Heptose 1-phosphate. Reaction R05647. No gene is listed for this step.
(4) D-glycero-beta-D-manno-Heptose 1-phosphate <=> ADP-D-glycero-beta-D-manno-heptose. ATP + D-glycero-beta-D-manno-Heptose 1-phosphate <=> Diphosphate + ADP-D-glycero-beta-D-manno-heptose (R05644, EC 2.7.7.70). Catalysed by D-beta-D-heptose 7-phosphate kinase / D-beta-D-heptose 1-phosphate adenosyltransferase: MKK62_16010.
(5) ADP-D-glycero-beta-D-manno-heptose <=> ADP-L-glycero-beta-D-manno-heptose. Reaction R05176. No gene is listed for this step.

## C1-unit interconversion, prokaryotes (module M00140, partly present)
(1) Tetrahydrofolate <=> 5,10-Methylenetetrahydrofolate. 5,10-Methylenetetrahydrofolate + Glycine + H2O <=> Tetrahydrofolate + L-Serine (R00945, EC 2.1.2.1). Catalysed by glycine hydroxymethyltransferase: MKK62_05670.
(2) 5,10-Methylenetetrahydrofolate <=> 5,10-Methenyltetrahydrofolate. 5,10-Methylenetetrahydrofolate + NADP+ <=> 5,10-Methenyltetrahydrofolate + NADPH (R01220, EC 1.5.1.5). Catalysed by methylenetetrahydrofolate dehydrogenase (NADP+) / methenyltetrahydrofolate cyclohydrolase: MKK62_19135.
(3) 5,10-Methenyltetrahydrofolate <=> 10-Formyltetrahydrofolate. 5,10-Methenyltetrahydrofolate + H2O <=> 10-Formyltetrahydrofolate + H+ (R01655, EC 3.5.4.9). Catalysed by methylenetetrahydrofolate dehydrogenase (NADP+) / methenyltetrahydrofolate cyclohydrolase: MKK62_19135.
(4) 10-Formyltetrahydrofolate <=> Tetrahydrofolate. Reaction R00943. No gene is listed for this step.

## Isoleucine biosynthesis, pyruvate => 2-oxobutanoate (module M00535, partly present)
(1) Pyruvate <=> (R)-2-Methylmalate. Reaction R07399. No gene is listed for this step.
(2) (R)-2-Methylmalate <=> 2-Methylmaleate. (R)-2-Methylmalate <=> 2-Methylmaleate + H2O (R03896, EC 4.2.1.35). Catalysed by 3-isopropylmalate/(R)-2-methylmalate dehydratase large subunit: MKK62_08485, leuC; 3-isopropylmalate/(R)-2-methylmalate dehydratase small subunit: MKK62_08480, leuD.
(3) 2-Methylmaleate <=> D-erythro-3-Methylmalate. 2-Methylmaleate + H2O <=> D-erythro-3-Methylmalate (R03898, EC 4.2.1.35). Catalysed by 3-isopropylmalate/(R)-2-methylmalate dehydratase large subunit: MKK62_08485, leuC; 3-isopropylmalate/(R)-2-methylmalate dehydratase small subunit: MKK62_08480, leuD.
(4) D-erythro-3-Methylmalate <=> 2-Oxobutanoate. 2-Oxobutanoate + CO2 + NADH + H+ <=> D-erythro-3-Methylmalate + NAD+ (R00994, EC 1.1.1.85). Catalysed by 3-isopropylmalate dehydrogenase: MKK62_16480.

## Thiamine salvage pathway, HMP/HET => TMP (module M00899, partly present)
(1) 5-(2-Hydroxyethyl)-4-methylthiazole <=> 4-Methyl-5-(2-phosphooxyethyl)thiazole. Reaction R04448. No gene is listed for this step.
(2) New starting compound: 4-Amino-5-hydroxymethyl-2-methylpyrimidine <=> 4-Amino-2-methyl-5-(phosphooxymethyl)pyrimidine. ATP + 4-Amino-5-hydroxymethyl-2-methylpyrimidine <=> ADP + 4-Amino-2-methyl-5-(phosphooxymethyl)pyrimidine (R03471, EC 2.7.1.49). Catalysed by hydroxymethylpyrimidine/phosphomethylpyrimidine kinase: thiD.
(3) 4-Amino-2-methyl-5-(phosphooxymethyl)pyrimidine <=> 4-Amino-5-hydroxymethyl-2-methylpyrimidine diphosphate. Reaction R04509 (thiD), as in step 7 of module M00895.
(4) 4-Amino-5-hydroxymethyl-2-methylpyrimidine diphosphate + 4-Methyl-5-(2-phosphooxyethyl)thiazole <=> Thiamin monophosphate. 4-Amino-5-hydroxymethyl-2-methylpyrimidine diphosphate + 4-Methyl-5-(2-phosphooxyethyl)thiazole <=> Diphosphate + Thiamin monophosphate (R03223, EC 2.5.1.3). Catalysed by thiamine-phosphate pyrophosphorylase: thiE.

## Polyamine biosynthesis, arginine => agmatine => putrescine => spermidine (module M00133, partly present)
(1) L-Arginine <=> Agmatine. L-Arginine <=> Agmatine + CO2 (R00566, EC 4.1.1.19). Catalysed by arginine decarboxylase: MKK62_24605.
(2) Agmatine <=> Putrescine. Reaction R01157. No gene is listed for this step.
(3) New starting compound: S-Adenosyl-L-methionine <=> S-Adenosylmethioninamine. Reaction R00178. No gene is listed for this step.
(4) S-Adenosylmethioninamine + Putrescine <=> Spermidine. S-Adenosylmethioninamine + Putrescine <=> 5'-Methylthioadenosine + Spermidine (R01920, EC 2.5.1.16). Catalysed by spermidine synthase: MKK62_14740.

## GABA biosynthesis, eukaryotes, putrescine => GABA (module M00135, partly present)
(1) Putrescine <=> N-Acetylputrescine. Reaction R01156. No gene is listed for this step.
(2) N-Acetylputrescine <=> N4-Acetylaminobutanal. N-Acetylputrescine + H2O + Oxygen <=> N4-Acetylaminobutanal + Ammonia + Hydrogen peroxide (R04025, EC 1.4.3.4). Catalysed by monoamine oxidase: MKK62_17765.
(3) N4-Acetylaminobutanal <=> 4-Acetamidobutanoate. N4-Acetylaminobutanal + NAD+ + H2O <=> 4-Acetamidobutanoate + NADH + H+ (R05050, EC 1.2.1.3). Catalysed by aldehyde dehydrogenase (NAD+): MKK62_03035, MKK62_03920, MKK62_07530, MKK62_07965, MKK62_09395, MKK62_09580, MKK62_23075, MKK62_23535, MKK62_23890, MKK62_25490.
(4) 4-Acetamidobutanoate <=> 4-Aminobutanoate. Reaction R01987. No gene is listed for this step.

## Ceramide biosynthesis (module M00094, partly present)
(1) Palmitoyl-CoA + L-Serine <=> 3-Dehydrosphinganine. Palmitoyl-CoA + L-Serine <=> 3-Dehydrosphinganine + CoA + CO2 (R01281, EC 2.3.1.50). Catalysed by serine palmitoyltransferase: MKK62_19655.
(2) 3-Dehydrosphinganine <=> Sphinganine. Sphinganine + NADP+ <=> 3-Dehydrosphinganine + NADPH + H+ (R02978, EC 1.1.1.102). Catalysed by 3-dehydrosphinganine reductase: MKK62_20935.
(3) Sphinganine <=> Dihydroceramide. Reaction R06517. No gene is listed for this step.
(4) Dihydroceramide <=> N-Acylsphingosine. Reaction R06519. No gene is listed for this step.

## Glycogen degradation, glycogen => glucose-6P (module M00855, partly present)
(1) Starch <=> D-Glucose 1-phosphate. Starch + Orthophosphate <=> Amylose + D-Glucose 1-phosphate (R02111, EC 2.4.1.1). Catalysed by glycogen phosphorylase: MKK62_07415, MKK62_17285; 4-alpha-glucanotransferase: malQ (MKK62_12045), malQ (MKK62_24595).
(2) D-Glucose 1-phosphate <=> D-Glucose 6-phosphate (R08639, EC 5.4.2.2). Catalysed by phosphoglucomutase: pgm.

## Guanine ribonucleotide degradation, GMP => Urate (module M00959, partly present)
(1) GMP <=> Guanosine. GMP + H2O <=> Guanosine + Orthophosphate (R01227, EC 3.1.3.5). Catalysed by 5'-nucleotidase: MKK62_09060.
(2) Guanosine <=> Guanine. Guanosine + Orthophosphate <=> Guanine + alpha-D-Ribose 1-phosphate (R02147, EC 2.4.2.1). Catalysed by purine-nucleoside phosphorylase: MKK62_18935; purine-nucleoside/S-methyl-5'-thioadenosine phosphorylase / adenosine deaminase: pgeF.
(3) Guanine <=> Xanthine. Reaction R01676. No gene is listed for this step.
(4) Xanthine <=> Urate. Reaction R02103 or R02107. No gene is listed for this step.

## Further reactions
(25R)-3alpha,7alpha,12alpha-Trihydroxy-5beta-cholestan-26-oyl-CoA <=> (25S)-3alpha,7alpha,12alpha-Trihydroxy-5beta-cholestan-26-oyl-CoA (R08734, EC 5.1.99.4). Catalysed by alpha-methylacyl-CoA racemase: MKK62_04055, MKK62_05990, MKK62_23965.
(25R)-3alpha,7alpha-Dihydroxy-5beta-cholestanoyl-CoA <=> (25S)-3alpha,7alpha-Dihydroxy-5beta-cholestanoyl-CoA (R08739, EC 5.1.99.4). Catalysed by alpha-methylacyl-CoA racemase: MKK62_04055, MKK62_05990, MKK62_23965.
Obtusifoliol <=> 4alpha-Methyl-5alpha-ergosta-8,14,24(28)-trien-3beta-ol. Obtusifoliol + 3 [Reduced NADPH---hemoprotein reductase] + 3 Oxygen <=> 4alpha-Methyl-5alpha-ergosta-8,14,24(28)-trien-3beta-ol + Formate + 3 [Oxidized NADPH---hemoprotein reductase] + 4 H2O (R05731, EC 1.14.14.154). Catalysed by sterol 14alpha-demethylase: MKK62_03015.
3-Hydroxypropionyl-CoA <=> Propenoyl-CoA. 3-Hydroxypropionyl-CoA <=> Propenoyl-CoA + H2O (R03045, EC 4.2.1.116, 4.2.1.17). Catalysed by enoyl-CoA hydratase: MKK62_05530, MKK62_08115, MKK62_13755, MKK62_16910; 3-hydroxyacyl-CoA dehydrogenase / enoyl-CoA hydratase / 3-hydroxybutyryl-CoA epimerase: MKK62_04095; 3-hydroxypropionyl-coenzyme A dehydratase: MKK62_25705.
Propenoyl-CoA <=> Propanoyl-CoA. Propanoyl-CoA + NADP+ <=> Propenoyl-CoA + NADPH + H+ (R00919, EC 1.3.1.-). Catalysed by acrylyl-CoA reductase (NADPH): MKK62_25395.
2-Methylfumaryl-CoA <=> 3-Methylfumaryl-CoA (R09283, EC 5.4.1.3). Catalysed by 2-methylfumaryl-CoA isomerase: MKK62_07580.
Lanosterol <=> 4,4-Dimethyl-5alpha-cholesta-8,14,24-trien-3beta-ol. Lanosterol + 3 [Reduced NADPH---hemoprotein reductase] + 3 Oxygen <=> 4,4-Dimethyl-5alpha-cholesta-8,14,24-trien-3beta-ol + Formate + 3 [Oxidized NADPH---hemoprotein reductase] + 4 H2O (R05640, EC 1.14.14.154). Catalysed by sterol 14alpha-demethylase: MKK62_03015.
OPC8-CoA <=> trans-2-Enoyl-OPC8-CoA. OPC8-CoA + FAD <=> trans-2-Enoyl-OPC8-CoA + FADH2 (R07888, EC 1.3.3.6). Catalysed by acyl-CoA oxidase: MKK62_09225.
3-Oxo-OPC8-CoA <=> OPC6-CoA. OPC6-CoA + Acetyl-CoA <=> CoA + 3-Oxo-OPC8-CoA (R07891, EC 2.3.1.16). Catalysed by acetyl-CoA acyltransferase: MKK62_02470, MKK62_02555, MKK62_03780, MKK62_05950, MKK62_07685, MKK62_15710, MKK62_22600.
OPC6-CoA <=> trans-2-Enoyl-OPC6-CoA. OPC6-CoA + FAD <=> trans-2-Enoyl-OPC6-CoA + FADH2 (R07892, EC 1.3.3.6). Catalysed by acyl-CoA oxidase: MKK62_09225.
3-Oxo-OPC6-CoA <=> OPC4-CoA. OPC4-CoA + Acetyl-CoA <=> CoA + 3-Oxo-OPC6-CoA (R07895, EC 2.3.1.16). Catalysed by acetyl-CoA acyltransferase: MKK62_02470, MKK62_02555, MKK62_03780, MKK62_05950, MKK62_07685, MKK62_15710, MKK62_22600.
OPC4-CoA <=> trans-2-Enoyl-OPC4-CoA. OPC4-CoA + FAD <=> trans-2-Enoyl-OPC4-CoA + FADH2 (R07896, EC 1.3.3.6). Catalysed by acyl-CoA oxidase: MKK62_09225.
3-Oxo-OPC4-CoA <=> (+)-7-Isojasmonic acid CoA. (+)-7-Isojasmonic acid CoA + Acetyl-CoA <=> CoA + 3-Oxo-OPC4-CoA (R07899, EC 2.3.1.16). Catalysed by acetyl-CoA acyltransferase: MKK62_02470, MKK62_02555, MKK62_03780, MKK62_05950, MKK62_07685, MKK62_15710, MKK62_22600.
(2S)-Ethylmalonyl-CoA <=> (2R)-Ethylmalonyl-CoA (R09979, EC 5.1.99.1). Catalysed by methylmalonyl-CoA/ethylmalonyl-CoA epimerase: mce.
2-Oxoglutarate <=> L-Glutamate. L-Glutamate + NADP+ + H2O <=> 2-Oxoglutarate + Ammonia + NADPH + H+ (R00248, EC 1.4.1.13). Catalysed by glutamate synthase (NADPH) large chain: gltB (MKK62_00195); glutamate synthase (NADPH) small chain: MKK62_00200.
D-Erythrose 4-phosphate + Glycerone phosphate <=> Sedoheptulose 1,7-bisphosphate. Sedoheptulose 1,7-bisphosphate <=> Glycerone phosphate + D-Erythrose 4-phosphate (R01829, EC 4.1.2.13). Catalysed by fructose-bisphosphate aldolase, class I: MKK62_17245; fructose-bisphosphate aldolase, class II: fbaA.
5'-Methylthioadenosine <=> S-Methyl-5-thio-D-ribose 1-phosphate. 5'-Methylthioadenosine + Orthophosphate <=> Adenine + S-Methyl-5-thio-D-ribose 1-phosphate (R01402, EC 2.4.2.28). Catalysed by 5'-methylthioadenosine phosphorylase: MKK62_21055; purine-nucleoside/S-methyl-5'-thioadenosine phosphorylase / adenosine deaminase: pgeF.
S-Methyl-5-thio-D-ribose 1-phosphate <=> S-Methyl-5-thio-D-ribulose 1-phosphate (R04420, EC 5.3.1.23). Catalysed by methylthioribose-1-phosphate isomerase: mtnA (MKK62_09115).
Cobalt-sirohydrochlorin <=> Cobalt-factor III. Cobalt-sirohydrochlorin + S-Adenosyl-L-methionine <=> Cobalt-factor III + S-Adenosyl-L-homocysteine (R05808, EC 2.1.1.151). Catalysed by precorrin-2 C20-methyltransferase / precorrin-3B C17-methyltransferase: cobJ.
Cobalt-precorrin 4 <=> Cobalt-precorrin 5A. Cobalt-precorrin 4 + S-Adenosyl-L-methionine <=> Cobalt-precorrin 5A + S-Adenosyl-L-homocysteine (R05810, EC 2.1.1.271). Catalysed by precorrin-4/cobalt-precorrin-4 C11-methyltransferase: cobM.
Cobalt-precorrin 6 <=> Cobalt-dihydro-precorrin 6. Cobalt-precorrin 6 + NADH + H+ <=> Cobalt-dihydro-precorrin 6 + NAD+ (R05812, EC 1.3.1.106). Catalysed by precorrin-6A/cobalt-precorrin-6A reductase: MKK62_08760.
Cobalt-dihydro-precorrin 6 <=> Cobalt-precorrin 7. Cobalt-dihydro-precorrin 6 + S-Adenosyl-L-methionine <=> Cobalt-precorrin 7 + S-Adenosyl-L-homocysteine + CO2 (R07774, EC 2.1.1.196). Catalysed by precorrin-6B C5,15-methyltransferase / cobalt-precorrin-6B C5,C15-methyltransferase: cbiE.
Cobalt-precorrin 7 <=> Cobalt-precorrin 8. Cobalt-precorrin 7 + S-Adenosyl-L-methionine <=> Cobalt-precorrin 8 + S-Adenosyl-L-homocysteine (R07775, EC 2.1.1.289). Catalysed by precorrin-6B C5,15-methyltransferase / cobalt-precorrin-6B C5,C15-methyltransferase: cbiE.
Cobalt-precorrin 8 <=> Cobyrinate (R05814, EC 5.4.99.60). Catalysed by precorrin-8X/cobalt-precorrin-8 methylmutase: MKK62_08720.
Cobyrinate <=> Cob(II)yrinate a,c diamide. Cobyrinate + 2 L-Glutamine + 2 ATP + 2 H2O <=> Cob(II)yrinate a,c diamide + 2 L-Glutamate + 2 ADP + 2 Orthophosphate (R05815, EC 6.3.5.11). Catalysed by cobyrinic acid a,c-diamide synthase: MKK62_08750.
trans-Anhydromevalonate 5-phosphate <=> Isopentenyl phosphate. trans-Anhydromevalonate 5-phosphate <=> Isopentenyl phosphate + CO2 (R12895, EC 4.1.1.126). Catalysed by flavin prenyltransferase: MKK62_26055.
Dolichyl phosphate D-mannose + [Protein]-L-serine <=> (Man)1 (Ser/Thr)1. Dolichyl phosphate D-mannose + [Protein]-L-serine <=> Dolichyl phosphate + G13027 (R07620, EC 2.4.1.109). Catalysed by dolichyl-phosphate-mannose-protein mannosyltransferase: MKK62_04985.
5-Aminopentanoate <=> 5-Oxopentanoate. 5-Aminopentanoate + 2-Oxoglutarate <=> 5-Oxopentanoate + L-Glutamate (R02274, EC 2.6.1.48). Catalysed by 4-aminobutyrate aminotransferase / (S)-3-amino-2-methylpropionate transaminase / 5-aminovalerate transaminase: gabT.
5-Oxopentanoate <=> Glutarate. 5-Oxopentanoate + NAD+ + H2O <=> Glutarate + NADH + H+ (R02401, EC 1.2.1.20). Catalysed by succinate-semialdehyde dehydrogenase / glutarate-semialdehyde dehydrogenase: MKK62_07015, MKK62_18060, MKK62_23025, MKK62_25625.
Glutaryl-CoA <=> Crotonoyl-CoA. Glutaryl-CoA + Electron-transferring flavoprotein <=> Crotonoyl-CoA + Reduced electron-transferring flavoprotein + CO2 (R02488, EC 1.3.8.6). Catalysed by glutaryl-CoA dehydrogenase: MKK62_22195.
D-Glycerate <=> 2-Phospho-D-glycerate. D-Glycerate + ATP <=> 2-Phospho-D-glycerate + ADP (R08572, EC 2.7.1.165). Catalysed by glycerate 2-kinase: MKK62_10385.
2-Phosphoglycolate <=> Glycolate. 2-Phosphoglycolate + H2O <=> Glycolate + Orthophosphate (R01334, EC 3.1.3.18). Catalysed by phosphoglycolate phosphatase: MKK62_10170.
Glycolate + Oxygen <=> Glyoxylate + Hydrogen peroxide (R00475, EC 1.1.3.15). Catalysed by glycolate dehydrogenase FAD-linked subunit: MKK62_07010, MKK62_20600.
3-Ketoglutaryl-[acp] methyl ester <=> 3-Hydroxyglutaryl-[acp] methyl ester. 3-Ketoglutaryl-[acp] methyl ester + NADPH + H+ <=> 3-Hydroxyglutaryl-[acp] methyl ester + NADP+ (R10116, EC 1.1.1.100). Catalysed by 3-oxoacyl-[acyl-carrier protein] reductase: MKK62_01590, MKK62_02880, MKK62_03695, MKK62_03765, fabG, MKK62_09455, MKK62_22970, MKK62_25025, MKK62_25800, MKK62_25815, MKK62_25835.
3-Ketopimeloyl-[acp] methyl ester <=> 3-Hydroxypimeloyl-[acp] methyl ester. 3-Ketopimeloyl-[acp] methyl ester + NADPH + H+ <=> 3-Hydroxypimeloyl-[acp] methyl ester + NADP+ (R10120, EC 1.1.1.100). Catalysed by 3-oxoacyl-[acyl-carrier protein] reductase: MKK62_01590, MKK62_02880, MKK62_03695, MKK62_03765, fabG, MKK62_09455, MKK62_22970, MKK62_25025, MKK62_25800, MKK62_25815, MKK62_25835.
D-Ribulose 1-phosphate <=> Glycerone phosphate. D-Ribulose 1-phosphate <=> Glycerone phosphate + Glycolaldehyde (R12696, EC 4.1.2.17). Catalysed by L-fuculose-phosphate aldolase: MKK62_19890.
4-Hydroxy-3-polyprenylbenzoate <=> 2-Polyprenylphenol. 2-Polyprenylphenol + CO2 <=> 4-Hydroxy-3-polyprenylbenzoate (R04985, EC 4.1.1.98). Catalysed by flavin prenyltransferase: MKK62_26055.
2-Methoxy-6-all-trans-polyprenyl-1,4-benzoquinol <=> 5-Methoxy-2-methyl-3-(all-trans-polyprenyl)benzene-1,4-diol. S-Adenosyl-L-methionine + 2-Methoxy-6-all-trans-polyprenyl-1,4-benzoquinol <=> S-Adenosyl-L-homocysteine + 5-Methoxy-2-methyl-3-(all-trans-polyprenyl)benzene-1,4-diol (R09737, EC 2.1.1.201). Catalysed by demethylmenaquinone methyltransferase / 2-methoxy-6-polyprenyl-1,4-benzoquinol methylase: MKK62_20930.
UDP-glucose <=> UDP-glucuronate. UDP-glucose + H2O + 2 NAD+ <=> UDP-glucuronate + 2 NADH + 2 H+ (R00286, EC 1.1.1.22). Catalysed by UDPglucose 6-dehydrogenase: MKK62_15995, MKK62_22500.
Xylitol <=> D-Xylulose. Xylitol + NAD+ <=> D-Xylulose + NADH + H+ (R01896, EC 1.1.1.14). Catalysed by L-iditol 2-dehydrogenase: MKK62_23400.
D-Xylulose <=> D-Xylulose 5-phosphate. ATP + D-Xylulose <=> ADP + D-Xylulose 5-phosphate (R01639, EC 2.7.1.17). Catalysed by xylulokinase: MKK62_19880.
2-(1,2-Epoxy-1,2-dihydrophenyl)acetyl-CoA <=> 2-Oxepin-2(3H)-ylideneacetyl-CoA (R09837, EC 5.3.3.18). Catalysed by 2-(1,2-epoxy-1,2-dihydrophenyl)acetyl-CoA isomerase: MKK62_07620, MKK62_09720, MKK62_09730, MKK62_18410, MKK62_24915, MKK62_25760.
3-Oxo-5,6-dehydrosuberyl-CoA <=> 5-Carboxy-2-pentenoyl-CoA. 3-Oxo-5,6-dehydrosuberyl-CoA + CoA <=> 5-Carboxy-2-pentenoyl-CoA + Acetyl-CoA (R09839, EC 2.3.1.223). Catalysed by 2-(1,2-epoxy-1,2-dihydrophenyl)acetyl-CoA isomerase: MKK62_07620, MKK62_09720, MKK62_09730, MKK62_18410, MKK62_24915, MKK62_25760.
5-Carboxy-2-pentenoyl-CoA <=> (3S)-3-Hydroxyadipyl-CoA. 5-Carboxy-2-pentenoyl-CoA + H2O <=> (3S)-3-Hydroxyadipyl-CoA (R06942, EC 4.2.1.17). Catalysed by enoyl-CoA hydratase: MKK62_05530, MKK62_08115, MKK62_13755, MKK62_16910; 3-hydroxyacyl-CoA dehydrogenase / enoyl-CoA hydratase / 3-hydroxybutyryl-CoA epimerase: MKK62_04095.
(3S)-3-Hydroxyadipyl-CoA <=> 3-Oxoadipyl-CoA. (3S)-3-Hydroxyadipyl-CoA + NAD+ <=> 3-Oxoadipyl-CoA + NADH + H+ (R06941, EC 1.1.1.157, 1.1.1.35). Catalysed by 3-hydroxybutyryl-CoA dehydrogenase: MKK62_18435, MKK62_21450; 3-hydroxyacyl-CoA dehydrogenase / enoyl-CoA hydratase / 3-hydroxybutyryl-CoA epimerase: MKK62_04095.
3-Oxoadipyl-CoA <=> Succinyl-CoA. Succinyl-CoA + Acetyl-CoA <=> CoA + 3-Oxoadipyl-CoA (R00829, EC 2.3.1.16). Catalysed by acetyl-CoA acyltransferase: MKK62_02470, MKK62_02555, MKK62_03780, MKK62_05950, MKK62_07685, MKK62_15710, MKK62_22600.
Pyruvate <=> L-Alanine. L-Alanine + 2-Oxoglutarate <=> Pyruvate + L-Glutamate (R00258, EC 2.6.1.2). Catalysed by alanine-synthesizing transaminase: MKK62_22475.
5,10-Methylenetetrahydromethanopterin <=> 5-Methyl-5,6,7,8-tetrahydromethanopterin. 5,10-Methylenetetrahydromethanopterin + Reduced coenzyme F420 <=> 5-Methyl-5,6,7,8-tetrahydromethanopterin + Coenzyme F420 (R04464, EC 1.5.98.2). Catalysed by 5,10-methylenetetrahydromethanopterin reductase: MKK62_12720.
(6Z,9Z,12Z,15Z,18Z,21Z)-Tetracosahexaenoyl-CoA => (2E,6Z,9Z,12Z,15Z,18Z,21Z)-Tetracosaheptaenoyl-CoA. (6Z,9Z,12Z,15Z,18Z,21Z)-Tetracosahexaenoyl-CoA + Oxygen <=> (2E,6Z,9Z,12Z,15Z,18Z,21Z)-Tetracosaheptaenoyl-CoA + Hydrogen peroxide (R07934, EC 1.3.3.6). Catalysed by acyl-CoA oxidase: MKK62_09225.
(6Z,9Z,12Z,15Z,18Z)-Tetracosapentaenoyl-CoA => (2E,6Z,9Z,12Z,15Z,18Z)-Tetracosahexaenoyl-CoA. (6Z,9Z,12Z,15Z,18Z)-Tetracosapentaenoyl-CoA + Oxygen <=> (2E,6Z,9Z,12Z,15Z,18Z)-Tetracosahexaenoyl-CoA + Hydrogen peroxide (R07950, EC 1.3.3.6). Catalysed by acyl-CoA oxidase: MKK62_09225.
Anthraniloyl-CoA <=> 2-Methylquinolin-4-ol. Anthraniloyl-CoA + 2 Malonyl-CoA <=> 2-Methylquinolin-4-ol + 3 CO2 + 3 CoA (R12049, EC 2.3.1.-). Catalysed by acyl carrier protein: acpM (MKK62_10065), MKK62_26270.
Indoleglycerol phosphate <=> Indole. Indoleglycerol phosphate <=> Indole + D-Glyceraldehyde 3-phosphate (R02340, EC 4.2.1.20). Catalysed by tryptophan synthase alpha chain: trpA; tryptophan synthase beta chain: trpB.
Acetate <=> Acetyl-CoA. ATP + Acetate + CoA <=> AMP + Diphosphate + Acetyl-CoA (R00235, EC 6.2.1.1). Catalysed by acetyl-CoA synthetase: acs (MKK62_01880).
L-Gulonate <=> L-Gulono-1,4-lactone. L-Gulono-1,4-lactone + H2O <=> L-Gulonate (R02933, EC 3.1.1.17). Catalysed by gluconolactonase: MKK62_25755.
2-Oxo-3-hydroxy-4-phosphobutanoate <=> O-Phospho-4-hydroxy-L-threonine. O-Phospho-4-hydroxy-L-threonine + 2-Oxoglutarate <=> 2-Oxo-3-hydroxy-4-phosphobutanoate + L-Glutamate (R05085, EC 2.6.1.52). Catalysed by phosphoserine aminotransferase: serC.
Pyridoxine phosphate <=> Pyridoxal phosphate. Pyridoxine phosphate + Oxygen <=> Hydrogen peroxide + Pyridoxal phosphate (R00278, EC 1.4.3.5). Catalysed by pyridoxamine 5'-phosphate oxidase: pdxH (MKK62_04255).
L-4-Hydroxyphenylglycine + L-Arginine + L-Serine <=> Nocardicin G. 5 ATP + 3 L-4-Hydroxyphenylglycine + L-Arginine + L-Serine + H2O <=> 5 AMP + 5 Diphosphate + Nocardicin G + L-4-Hydroxyphenylglycyl-L-arginine (R10880). Catalysed by MbtH protein: MKK62_08950.
4-Methylaminobutyrate <=> Succinate semialdehyde. 4-Methylaminobutyrate + Oxygen + H2O <=> Succinate semialdehyde + Methylamine + Hydrogen peroxide (R10101, EC 1.5.3.21). Catalysed by 4-methylaminobutanoate oxidase (methylamine-forming): MKK62_25910.
Thiamin monophosphate <=> Thiamine. Thiamin monophosphate + H2O <=> Thiamine + Orthophosphate (R02135, EC 3.1.3.100). Catalysed by ribosome biogenesis GTPase / thiamine phosphate phosphatase: rsgA (MKK62_18455).
2-trans,6-trans-Farnesal <=> Farnesoic acid. 2-trans,6-trans-Farnesal + NAD+ + H2O <=> Farnesoic acid + NADH + H+ (R08146, EC 1.2.1.3). Catalysed by aldehyde dehydrogenase (NAD+): MKK62_03035, MKK62_03920, MKK62_07530, MKK62_07965, MKK62_09395, MKK62_09580, MKK62_23075, MKK62_23535, MKK62_23890, MKK62_25490.
L-Threonine <=> 2-Oxobutanoate. L-Threonine <=> 2-Oxobutanoate + Ammonia (R00996, EC 4.3.1.19). Catalysed by threonine dehydratase: ilvA (MKK62_13310).
(2R)-3-Sulfolactate <=> 3-Sulfopyruvate. (2R)-3-Sulfolactate + NAD+ <=> 3-Sulfopyruvate + NADH + H+ (R07136, EC 1.1.1.37). Catalysed by malate dehydrogenase: MKK62_06500.
Homogentisate <=> 4-Maleylacetoacetate. Homogentisate + Oxygen <=> 4-Maleylacetoacetate (R02519, EC 1.13.11.5). Catalysed by homogentisate 1,2-dioxygenase: MKK62_17540.
Propanoyl-CoA <=> Propenoyl-CoA. Propanoyl-CoA + Oxygen <=> Propenoyl-CoA + Hydrogen peroxide (R12356, EC 1.3.3.6). Catalysed by acyl-CoA oxidase: MKK62_09225.
3-Oxopropanoate <=> Acetyl-CoA. 3-Oxopropanoate + CoA + NAD+ <=> Acetyl-CoA + CO2 + NADH + H+ (R00705, EC 1.2.1.18, 1.2.1.27). Catalysed by malonate-semialdehyde dehydrogenase (acetylating) / methylmalonate-semialdehyde dehydrogenase: MKK62_19770.
3-Oxopropanoate <=> Acetyl-CoA. 3-Oxopropanoate + CoA + NADP+ <=> Acetyl-CoA + CO2 + NADPH + H+ (R00706, EC 1.2.1.18). Catalysed by malonate-semialdehyde dehydrogenase (acetylating) / methylmalonate-semialdehyde dehydrogenase: MKK62_19770.
Cyclohexane-1-carbonyl-CoA <=> Cyclohex-1-ene-1-carbonyl-CoA. Cyclohexane-1-carbonyl-CoA + Acceptor <=> Cyclohex-1-ene-1-carbonyl-CoA + Reduced acceptor (R05619, EC 1.3.-.-). Catalysed by cyclohexanecarboxyl-CoA dehydrogenase: MKK62_01515.
2-Hydroxycyclohexane-1-carbonyl-CoA <=> 2-Oxocyclohexane-1-carbonyl-CoA. 2-Hydroxycyclohexane-1-carbonyl-CoA + NAD+ <=> 2-Oxocyclohexane-1-carbonyl-CoA + NADH + H+ (R05582, EC 1.1.1.-). Catalysed by 2-hydroxycyclohexanecarboxyl-CoA dehydrogenase: MKK62_01630, MKK62_03915, MKK62_16560.
L-Serine <=> Pyruvate. L-Serine <=> Pyruvate + Ammonia (R00220, EC 4.3.1.19). Catalysed by threonine dehydratase: ilvA.
3-Aminopropanal <=> beta-Alanine. 3-Aminopropanal + NAD+ + H2O <=> beta-Alanine + NADH + H+ (R00904, EC 1.2.1.3). Catalysed by aldehyde dehydrogenase (NAD+): MKK62_03035, MKK62_03920, MKK62_07530, MKK62_07965, MKK62_09395, MKK62_09580, MKK62_23075, MKK62_23535, MKK62_23890, MKK62_25490.
8-Amino-7-(carboxyamino)nonanoate <=> Dethiobiotin. 8-Amino-7-(carboxyamino)nonanoate + ATP <=> Dethiobiotin + ADP + Orthophosphate (R12934, EC 6.3.3.3). Catalysed by dethiobiotin synthetase: bioD.
1D-myo-Inositol 3-phosphate <=> myo-Inositol. 1D-myo-Inositol 3-phosphate + H2O <=> myo-Inositol + Orthophosphate (R01187, EC 3.1.3.25). Catalysed by myo-inositol-1(or 4)-monophosphatase: MKK62_11260, MKK62_15145.
2-Oxo-2,3-dihydrofuran-5-acetate <=> 3-Oxoadipate. 2-Oxo-2,3-dihydrofuran-5-acetate + H2O <=> 3-Oxoadipate (R02991, EC 3.1.1.24). Catalysed by 3-oxoadipate enol-lactonase: MKK62_16530.
sn-Glycerol 3-phosphate <=> 1-Acyl-sn-glycerol 3-phosphate. sn-Glycerol 3-phosphate + Acyl-CoA <=> 1-Acyl-sn-glycerol 3-phosphate + CoA (R00851, EC 2.3.1.15). Catalysed by glycerol-3-phosphate O-acyltransferase: MKK62_08145.
1-Acyl-sn-glycerol 3-phosphate <=> Phosphatidate. Phosphatidate + CoA <=> 1-Acyl-sn-glycerol 3-phosphate + Acyl-CoA (R02241, EC 2.3.1.51). Catalysed by 1-acyl-sn-glycerol-3-phosphate acyltransferase: MKK62_10505.
1,2-Diacyl-sn-glycerol <=> Triacylglycerol. Triacylglycerol + CoA <=> 1,2-Diacyl-sn-glycerol + Acyl-CoA (R02251, EC 2.3.1.20). Catalysed by wax synthase / diacylglycerol O-acyltransferase: MKK62_00880, MKK62_03180, MKK62_04075, MKK62_06275, MKK62_08135, MKK62_10230, MKK62_18500, MKK62_19215, MKK62_23130; diacylglycerol O-acyltransferase / trehalose O-mycolyltransferase / mycolyltransferase Ag85: MKK62_00445, MKK62_12570, MKK62_23830.
2,5-Dioxopentanoate <=> 2-Oxoglutarate. 2,5-Dioxopentanoate + NADP+ + H2O <=> 2-Oxoglutarate + NADPH + H+ (R00264, EC 1.2.1.3). Catalysed by aldehyde dehydrogenase (NAD+): MKK62_03035, MKK62_03920, MKK62_07530, MKK62_07965, MKK62_09395, MKK62_09580, MKK62_23075, MKK62_23535, MKK62_23890, MKK62_25490.
